A KEGG organism pathway
Organism: Candidate division TM6 bacterium GW2011_GWF2_28_16 (Prokaryotes > Bacteria > Bacteria incertae sedis > Bacteria candidate phyla)
Genes are placed on KEGG's reference pathway by orthology. The organism may not use every step.
Only part of this genome's gene assignments is listed here.

Interactions and regulation (reference wiring, genes placed by orthology)
Lipopolysaccharide is linked to US01_C0001G0076 [wzt] (relation type not given).

Genes
US01_C0001G0076: polysaccharide/polyol phosphate ABC transporter ATPase [K09691; EC 7.5.2.14]
US01_C0001G0272: cell division protein FtsX [K09811]
ftsE (US01_C0001G0273): cell division transport system ATP-binding protein [K09812]

This pathway is ABC transporters - Candidate division TM6 bacterium GW2011_GWF2_28_16.
KEGG pathway tmg02010
Class: Environmental Information Processing > Membrane transport

The ATP-binding cassette (ABC) transporters form one of the largest known protein families, and are widespread in bacteria, archaea, and eukaryotes. They couple ATP hydrolysis to active transport of a wide variety of substrates such as ions, sugars, lipids, sterols, peptides, proteins, and drugs. The structure of a prokaryotic ABC transporter usually consists of three components; typically two integral membrane proteins each having six transmembrane segments, two peripheral proteins that bind and hydrolyze ATP, and a periplasmic (or lipoprotein) substrate-binding protein. Many of the genes for the three components form operons as in fact observed in many bacterial and archaeal genomes. On the other hand, in a typical eukaryotic ABC transporter, the membrane spanning protein and the ATP-binding protein are fused, forming a multi-domain protein with the membrane-spanning domain (MSD) and the nucleotide-binding domain (NBD).
